One subsystem of blankName (saracardoso/Metabolic_Models), a genome-scale metabolic model of Homo sapiens: 74 reactions and 66 genes.

1. MAR00453, EC 1.1.1.1, 1.1.1.2, 1.1.1.21, 1.1.1.72
   glyceraldehyde + H+ + NADPH ⇌ glycerol + NADP+  (cytosol)
   Genes: AKR1B1 or AKR1A1 or ADH6 or ADH1A or ADH7 or ADH1B or ADH5 or AKR1B10 or ADH4 or ADH1C
   Evidence: PMID 11716357, 6753936, 6815419, 8916913, 9693960

2. MAR00456, EC 1.2.1.3
   glyceraldehyde + H2O + NAD+ → glycerate + 2 H+ + NADH  (cytosol)
   Genes: ALDH3A2 or ALDH2 or ALDH1B1 or ALDH9A1 or ALDH7A1
   Evidence: PMID 12705826, 170276, 6189823, 6285247, 8155713

3. MAR00458, EC 1.1.1.1, 1.1.1.2, 1.1.1.21, 1.1.1.72
   glycerol + NADP+ → glyceraldehyde + H+ + NADPH  (mitochondria)
   Genes: AKR1B1 or AKR1A1 or ADH6 or ADH1A or ADH7 or ADH1B or ADH5 or AKR1B10 or ADH4 or ADH1C
   Evidence: PMID 11716357, 6753936, 6815419, 8916913, 9693960

4. MAR00459, EC 1.2.1.3
   glyceraldehyde + H2O + NAD+ → glycerate + 2 H+ + NADH  (mitochondria)
   Genes: ALDH3A2 or ALDH2 or ALDH1B1 or ALDH9A1 or ALDH7A1
   Evidence: PMID 12705826, 170276, 6189823, 6285247, 8155713

5. MAR00486, EC 2.3.1.15
   lauroyl-CoA + sn-glycerol-3-phosphate → 1-acylglycerol-3P-laur + CoA  (cytosol)
   Genes: GPAM or GPAT3 or GPAT4 or GPAT2
   Evidence: PMID 12573444, 17170135, 17389595

6. MAR00487, EC 2.3.1.15
   sn-glycerol-3-phosphate + tridecanoyl-CoA → 1-acylglycerol-3P-tridec + CoA  (cytosol)
   Genes: GPAM or GPAT3 or GPAT4 or GPAT2
   Evidence: PMID 12573444, 17170135, 17389595

7. MAR00488, EC 2.3.1.15
   myristoyl-CoA + sn-glycerol-3-phosphate → 1-acylglycerol-3P-myrist + CoA  (cytosol)
   Genes: GPAM or GPAT3 or GPAT4 or GPAT2
   Evidence: PMID 12573444, 17170135, 17389595

8. MAR00489, EC 2.3.1.15
   (9E)-tetradecenoyl-CoA + sn-glycerol-3-phosphate → 1-acylglycerol-3P-9-tetrade + CoA  (cytosol)
   Genes: GPAM or GPAT3 or GPAT4 or GPAT2
   Evidence: PMID 12573444, 17170135, 17389595

9. MAR00490, EC 2.3.1.15
   (7Z)-tetradecenoyl-CoA + sn-glycerol-3-phosphate → 1-acylglycerol-3P-7-tetrade + CoA  (cytosol)
   Genes: GPAM or GPAT3 or GPAT4 or GPAT2
   Evidence: PMID 12573444, 17170135, 17389595

10. MAR00491, EC 2.3.1.15
   5-tetradecenoyl-CoA + sn-glycerol-3-phosphate → 1-acylglycerol-3P-5-tetrade + CoA  (cytosol)
   Genes: GPAM or GPAT3 or GPAT4 or GPAT2
   Evidence: PMID 12573444, 17170135, 17389595

11. MAR00492, EC 2.3.1.15
   pentadecanoyl-CoA + sn-glycerol-3-phosphate → 1-acylglycerol-3P-pentade + CoA  (cytosol)
   Genes: GPAM or GPAT3 or GPAT4 or GPAT2
   Evidence: PMID 12573444, 17170135, 17389595

12. MAR00493, EC 2.3.1.15
   palmitoyl-CoA + sn-glycerol-3-phosphate → 1-acylglycerol-3P-palm + CoA  (cytosol)
   Genes: GPAM or GPAT3 or GPAT4 or GPAT2
   Evidence: PMID 12573444, 17170135, 17389595

13. MAR00494, EC 2.3.1.15
   palmitoleoyl-CoA + sn-glycerol-3-phosphate → 1-acylglycerol-3P-palmn + CoA  (cytosol)
   Genes: GPAM or GPAT3 or GPAT4 or GPAT2
   Evidence: PMID 12573444, 17170135, 17389595

14. MAR00495, EC 2.3.1.15
   7-hexadecenoyl-CoA + sn-glycerol-3-phosphate → 1-acylglycerol-3P-7-hexade + CoA  (cytosol)
   Genes: GPAM or GPAT3 or GPAT4 or GPAT2
   Evidence: PMID 12573444, 17170135, 17389595

15. MAR00496, EC 2.3.1.15
   heptadecanoyl-CoA + sn-glycerol-3-phosphate → 1-acylglycerol-3P-heptade + CoA  (cytosol)
   Genes: GPAM or GPAT3 or GPAT4 or GPAT2
   Evidence: PMID 12573444, 17170135, 17389595

16. MAR00497, EC 2.3.1.15
   (10Z)-heptadecenoyl-CoA + sn-glycerol-3-phosphate → 1-acylglycerol-3P-10-heptade + CoA  (cytosol)
   Genes: GPAM or GPAT3 or GPAT4 or GPAT2
   Evidence: PMID 12573444, 17170135, 17389595

17. MAR00498, EC 2.3.1.15
   9-heptadecenoyl-CoA + sn-glycerol-3-phosphate → 1-acylglycerol-3P-9-heptade + CoA  (cytosol)
   Genes: GPAM or GPAT3 or GPAT4 or GPAT2
   Evidence: PMID 12573444, 17170135, 17389595

18. MAR00499, EC 2.3.1.15
   sn-glycerol-3-phosphate + stearoyl-CoA → 1-acylglycerol-3P-stea + CoA  (cytosol)
   Genes: GPAM or GPAT3 or GPAT4 or GPAT2
   Evidence: PMID 12573444, 17170135, 17389595

19. MAR00500, EC 2.3.1.15
   (13Z)-octadecenoyl-CoA + sn-glycerol-3-phosphate → 1-acylglycerol-3P-13-octade + CoA  (cytosol)
   Genes: GPAM or GPAT3 or GPAT4 or GPAT2
   Evidence: PMID 12573444, 17170135, 17389595

20. MAR00501, EC 2.3.1.15
   cis-vaccenoyl-CoA + sn-glycerol-3-phosphate → 1-acylglycerol-3P-cis-vac + CoA  (cytosol)
   Genes: GPAM or GPAT3 or GPAT4 or GPAT2
   Evidence: PMID 12573444, 17170135, 17389595

21. MAR00502, EC 2.3.1.15
   oleoyl-CoA + sn-glycerol-3-phosphate → 1-acylglycerol-3P-ol + CoA  (cytosol)
   Genes: GPAM or GPAT3 or GPAT4 or GPAT2
   Evidence: PMID 12573444, 17170135, 17389595

22. MAR00503, EC 2.3.1.15
   (9E)-octadecenoyl-CoA + sn-glycerol-3-phosphate → 1-acylglycerol-3P-9-octade + CoA  (cytosol)
   Genes: GPAM or GPAT3 or GPAT4 or GPAT2
   Evidence: PMID 12573444, 17170135, 17389595

23. MAR00504, EC 2.3.1.15
   (7Z)-octadecenoyl-CoA + sn-glycerol-3-phosphate → 1-acylglycerol-3P-7-octade + CoA  (cytosol)
   Genes: GPAM or GPAT3 or GPAT4 or GPAT2
   Evidence: PMID 12573444, 17170135, 17389595

24. MAR00505, EC 2.3.1.15
   (6Z,9Z)-octadecadienoyl-CoA + sn-glycerol-3-phosphate → 1-acylglycerol-3P-6,9-octa + CoA  (cytosol)
   Genes: GPAM or GPAT3 or GPAT4 or GPAT2
   Evidence: PMID 12573444, 17170135, 17389595

25. MAR00506, EC 2.3.1.15
   nonadecanoyl-CoA + sn-glycerol-3-phosphate → 1-acylglycerol-3P-nanode + CoA  (cytosol)
   Genes: GPAM or GPAT3 or GPAT4 or GPAT2

26. MAR00507, EC 2.3.1.15
   eicosanoyl-CoA + sn-glycerol-3-phosphate → 1-acylglycerol-3P-eico + CoA  (cytosol)
   Genes: GPAM or GPAT3 or GPAT4 or GPAT2
   Evidence: PMID 12573444, 17170135, 17389595

27. MAR00508, EC 2.3.1.15
   (13Z)-eicosenoyl-CoA + sn-glycerol-3-phosphate → 1-acylglycerol-3P-13-eicose + CoA  (cytosol)
   Genes: GPAM or GPAT3 or GPAT4 or GPAT2
   Evidence: PMID 12573444, 17170135, 17389595

28. MAR00509, EC 2.3.1.15
   (11Z)-eicosenoyl-CoA + sn-glycerol-3-phosphate → 1-acylglycerol-3P-11-eico + CoA  (cytosol)
   Genes: GPAM or GPAT3 or GPAT4 or GPAT2
   Evidence: PMID 12573444, 17170135, 17389595

29. MAR00510, EC 2.3.1.15
   9-eicosenoyl-CoA + sn-glycerol-3-phosphate → 1-acylglycerol-3P-9-eicose + CoA  (cytosol)
   Genes: GPAM or GPAT3 or GPAT4 or GPAT2
   Evidence: PMID 12573444, 17170135, 17389595

30. MAR00511, EC 2.3.1.15
   (8Z,11Z)-eicosadienoyl-CoA + sn-glycerol-3-phosphate → 1-acylglycerol-3P-8,11-eico + CoA  (cytosol)
   Genes: GPAM or GPAT3 or GPAT4 or GPAT2
   Evidence: PMID 12573444, 17170135, 17389595

31. MAR00512, EC 2.3.1.15
   (5Z,8Z,11Z)-eicosatrienoyl-CoA + sn-glycerol-3-phosphate → 1-acylglycerol-3P-5,8,11-eico + CoA  (cytosol)
   Genes: GPAM or GPAT3 or GPAT4 or GPAT2
   Evidence: PMID 12573444, 17170135, 17389595

32. MAR00513, EC 2.3.1.15
   heneicosanoyl-CoA + sn-glycerol-3-phosphate → 1-acylglycerol-3P-heneico + CoA  (cytosol)
   Genes: GPAM or GPAT3 or GPAT4 or GPAT2

33. MAR00514, EC 2.3.1.15
   docosanoyl-CoA + sn-glycerol-3-phosphate → 1-acylglycerol-3P-docosa + CoA  (cytosol)
   Genes: GPAM or GPAT3 or GPAT4 or GPAT2
   Evidence: PMID 12573444, 17170135, 17389595

34. MAR00515, EC 2.3.1.15
   (13Z)-docosenoyl-CoA + sn-glycerol-3-phosphate → 1-acylglycerol-3P-13-docose + CoA  (cytosol)
   Genes: GPAM or GPAT3 or GPAT4 or GPAT2
   Evidence: PMID 12573444, 17170135, 17389595

35. MAR00516, EC 2.3.1.15
   (11Z)-docosenoyl-CoA + sn-glycerol-3-phosphate → 1-acylglycerol-3P-11-docose + CoA  (cytosol)
   Genes: GPAM or GPAT3 or GPAT4 or GPAT2
   Evidence: PMID 12573444, 17170135, 17389595

36. MAR00517, EC 2.3.1.15
   sn-glycerol-3-phosphate + tricosanoyl-CoA → 1-acylglycerol-3P-trico + CoA  (cytosol)
   Genes: GPAM or GPAT3 or GPAT4 or GPAT2
   Evidence: PMID 12573444, 17170135, 17389595

37. MAR00518, EC 2.3.1.15
   sn-glycerol-3-phosphate + tetracosanoyl-CoA → 1-acylglycerol-3P-tetraco + CoA  (cytosol)
   Genes: GPAM or GPAT3 or GPAT4 or GPAT2
   Evidence: PMID 12573444, 17170135, 17389595

38. MAR00519, EC 2.3.1.15
   (15Z)-tetracosenoyl-CoA + sn-glycerol-3-phosphate → 1-acylglycerol-3P-15-tetra + CoA  (cytosol)
   Genes: GPAM or GPAT3 or GPAT4 or GPAT2
   Evidence: PMID 12573444, 17170135, 17389595

39. MAR00520, EC 2.3.1.15
   hexacosanoyl-CoA + sn-glycerol-3-phosphate → 1-acylglycerol-3P-hexacosa + CoA  (cytosol)
   Genes: GPAM or GPAT3 or GPAT4 or GPAT2
   Evidence: PMID 12573444, 17170135, 17389595

40. MAR00521, EC 2.3.1.15
   hexacosenoyl-CoA + sn-glycerol-3-phosphate → 1-acylglycerol-3P-hexecose + CoA  (cytosol)
   Genes: GPAM or GPAT3 or GPAT4 or GPAT2
   Evidence: PMID 12573444, 17170135, 17389595

41. MAR00522, EC 2.3.1.15
   linolenoyl-CoA + sn-glycerol-3-phosphate → 1-acylglycerol-3P-linolen + CoA  (cytosol)
   Genes: GPAM or GPAT3 or GPAT4 or GPAT2
   Evidence: PMID 12573444, 17170135, 17389595

42. MAR00523, EC 2.3.1.15
   (6Z,9Z,12Z,15Z)-octadecatetraenoyl-CoA + sn-glycerol-3-phosphate → 1-acylglycerol-3P-6,9,12,15-octa + CoA  (cytosol)
   Genes: GPAM or GPAT3 or GPAT4 or GPAT2
   Evidence: PMID 12573444, 17170135, 17389595

43. MAR00524, EC 2.3.1.15
   (8Z,11Z,14Z,17Z)-eicosatetraenoyl-CoA + sn-glycerol-3-phosphate → 1-acylglycerol-3P-8,11,14,17-eico + CoA  (cytosol)
   Genes: GPAM or GPAT3 or GPAT4 or GPAT2
   Evidence: PMID 12573444, 17170135, 17389595

44. MAR00525, EC 2.3.1.15
   (5Z,8Z,11Z,14Z,17Z)-eicosapentaenoyl-CoA + sn-glycerol-3-phosphate → 1-acylglycerol-3P-5,8,11,14,17-eico + CoA  (cytosol)
   Genes: GPAM or GPAT3 or GPAT4 or GPAT2
   Evidence: PMID 12573444, 17170135, 17389595

45. MAR00526, EC 2.3.1.15
   (7Z,10Z,13Z,16Z,19Z)-docosapentaenoyl-CoA + sn-glycerol-3-phosphate → 1-acylglycerol-3P-7,10,13,16,19-docosa + CoA  (cytosol)
   Genes: GPAM or GPAT3 or GPAT4 or GPAT2
   Evidence: PMID 12573444, 17170135, 17389595

46. MAR00527, EC 2.3.1.15
   (9Z,12Z,15Z,18Z,21Z)-tetracosapentaenoyl-CoA + sn-glycerol-3-phosphate → 1-acylglycerol-3P-9,12,15,18,21-tetra + CoA  (cytosol)
   Genes: GPAM or GPAT3 or GPAT4 or GPAT2
   Evidence: PMID 12573444, 17170135, 17389595

47. MAR00528, EC 2.3.1.15
   (6Z,9Z,12Z,15Z,18Z,21Z)-tetracosahexaenoyl-CoA + sn-glycerol-3-phosphate → 1-acylglycerol-3P-6,9,12,15,18,21-tetra + CoA  (cytosol)
   Genes: GPAM or GPAT3 or GPAT4 or GPAT2
   Evidence: PMID 12573444, 17170135, 17389595

48. MAR00529, EC 2.3.1.15
   (4Z,7Z,10Z,13Z,16Z,19Z)-docosahexaenoyl-CoA + sn-glycerol-3-phosphate → 1-acylglycerol-3P-4,7,10,13,16,19-doco + CoA  (cytosol)
   Genes: GPAM or GPAT3 or GPAT4 or GPAT2
   Evidence: PMID 12573444, 17170135, 17389595

49. MAR00530, EC 2.3.1.15
   (11Z,14Z,17Z)-eicosatrienoyl-CoA + sn-glycerol-3-phosphate → 1-acylglycerol-3P-11,14,17-eico + CoA  (cytosol)
   Genes: GPAM or GPAT3 or GPAT4 or GPAT2
   Evidence: PMID 12573444, 17170135, 17389595

50. MAR00531, EC 2.3.1.15
   13,16,19-docosatrienoyl-CoA + sn-glycerol-3-phosphate → 1-acylglycerol-3P-13,16,19-doco + CoA  (cytosol)
   Genes: GPAM or GPAT3 or GPAT4 or GPAT2
   Evidence: PMID 12573444, 17170135, 17389595

51. MAR00532, EC 2.3.1.15
   10,13,16,19-docosatetraenoyl-CoA + sn-glycerol-3-phosphate → 1-acylglycerol-3P-10,13,16,19-doco + CoA  (cytosol)
   Genes: GPAM or GPAT3 or GPAT4 or GPAT2
   Evidence: PMID 12573444, 17170135, 17389595

52. MAR00533, EC 2.3.1.15
   12,15,18,21-tetracosatetraenoyl-CoA + sn-glycerol-3-phosphate → 1-acylglycerol-3P-12,15,18,21-tetra + CoA  (cytosol)
   Genes: GPAM or GPAT3 or GPAT4 or GPAT2
   Evidence: PMID 12573444, 17170135, 17389595

53. MAR00534, EC 2.3.1.15
   linoleoyl-CoA + sn-glycerol-3-phosphate → 1-acylglycerol-3P-lin + CoA  (cytosol)
   Genes: GPAM or GPAT3 or GPAT4 or GPAT2
   Evidence: PMID 12573444, 17170135, 17389595

54. MAR00535, EC 2.3.1.15
   gamma-linolenoyl-CoA + sn-glycerol-3-phosphate → 1-acylglycerol-3P-gamma-lin + CoA  (cytosol)
   Genes: GPAM or GPAT3 or GPAT4 or GPAT2
   Evidence: PMID 12573444, 17170135, 17389595

55. MAR00536, EC 2.3.1.15
   dihomo-gamma-linolenoyl-CoA + sn-glycerol-3-phosphate → 1-acylglycerol-3P-dihomo-gamma + CoA  (cytosol)
   Genes: GPAM or GPAT3 or GPAT4 or GPAT2
   Evidence: PMID 12573444, 17170135, 17389595

56. MAR00537, EC 2.3.1.15
   arachidonyl-CoA + sn-glycerol-3-phosphate → 1-acylglycerol-3P-arach + CoA  (cytosol)
   Genes: GPAM or GPAT3 or GPAT4 or GPAT2
   Evidence: PMID 12573444, 17170135, 17389595

57. MAR00538, EC 2.3.1.15
   (7Z,10Z,13Z,16Z)-docosatetraenoyl-CoA + sn-glycerol-3-phosphate → 1-acylglycerol-3P-7,10,13,16-docosa + CoA  (cytosol)
   Genes: GPAM or GPAT3 or GPAT4 or GPAT2
   Evidence: PMID 12573444, 17170135, 17389595

58. MAR00539, EC 2.3.1.15
   (9Z,12Z,15Z,18Z)-tetracosatetraenoyl-CoA + sn-glycerol-3-phosphate → 1-acylglycerol-3P-9,12,15,18-tetraco + CoA  (cytosol)
   Genes: GPAM or GPAT3 or GPAT4 or GPAT2
   Evidence: PMID 12573444, 17170135, 17389595

59. MAR00540, EC 2.3.1.15
   (6Z,9Z,12Z,15Z,18Z)-tetracosapentaenoyl-CoA + sn-glycerol-3-phosphate → 1-acylglycerol-3P-6,9,12,15,18-tetraco + CoA  (cytosol)
   Genes: GPAM or GPAT3 or GPAT4 or GPAT2
   Evidence: PMID 12573444, 17170135, 17389595

60. MAR00541, EC 2.3.1.15
   (4Z,7Z,10Z,13Z,16Z)-docosapentaenoyl-CoA + sn-glycerol-3-phosphate → 1-acylglycerol-3P-4,7,10,13,16-docosa + CoA  (cytosol)
   Genes: GPAM or GPAT3 or GPAT4 or GPAT2
   Evidence: PMID 12573444, 17170135, 17389595

61. MAR00542, EC 2.3.1.15
   (11Z,14Z)-eicosadienoyl-CoA + sn-glycerol-3-phosphate → 1-acylglycerol-3P-11,14-eicosa + CoA  (cytosol)
   Genes: GPAM or GPAT3 or GPAT4 or GPAT2
   Evidence: PMID 12573444, 17170135, 17389595

62. MAR00543, EC 2.3.1.15
   (13Z,16Z)-docosadienoyl-CoA + sn-glycerol-3-phosphate → 1-acylglycerol-3P-13,16-docosa + CoA  (cytosol)
   Genes: GPAM or GPAT3 or GPAT4 or GPAT2
   Evidence: PMID 12573444, 17170135, 17389595

63. MAR00544, EC 2.3.1.15
   10,13,16-docosatrienoyl-CoA + sn-glycerol-3-phosphate → 1-acylglycerol-3P-10,13,16-docosa + CoA  (cytosol)
   Genes: GPAM or GPAT3 or GPAT4 or GPAT2
   Evidence: PMID 12573444, 17170135, 17389595

64. MAR00673, EC 2.7.1.94
   1-acylglycerol-LD-TG1 pool + ATP → ADP + H+ + 1-acylglycerol-3P pool  (cytosol)
   Genes: AGK Closed in the default model.

65. MAR00588, EC 2.3.1.51
   1-acylglycerol-3P pool + acyl-CoA pool → CoA + phosphatidate-LD-TAG pool  (cytosol)
   Genes: ABHD5 or AGPAT4 or MBOAT2 or AGPAT5 or AGPAT3 or AGPAT2 or MBOAT1 or LCLAT1 or AGPAT1
   Evidence: PMID 16620771 Closed in the default model.

66. MAR00596, EC 3.1.3.4
   H2O + phosphatidate-LD-TAG pool → 1,2-diacylglycerol-LD-TAG pool + Pi  (cytosol)
   Genes: PLPP1 or LPIN2 or PLPPR2 or PLPPR4 or PLPPR3 or LPIN3 or LPIN1 or PLPP2 or PLPP5 or PLPP3 or PLPP4
   Evidence: PMID 15258914, 8403799 Closed in the default model.

67. MAR00674, EC 2.7.1.94
   1-acylglycerol-LD-PC pool + ATP → ADP + H+ + 1-acylglycerol-3P pool  (cytosol)
   Genes: AGK Closed in the default model.

68. MAR00675, EC 2.7.1.94
   1-acylglycerol-LD-PE pool + ATP → ADP + H+ + 1-acylglycerol-3P pool  (cytosol)
   Genes: AGK Closed in the default model.

69. MAR00676, EC 2.7.1.94
   1-acylglycerol-LD-PS pool + ATP → ADP + H+ + 1-acylglycerol-3P pool  (cytosol)
   Genes: AGK Closed in the default model.

70. MAR00677, EC 2.7.1.94
   1-acylglycerol-LD-PI pool + ATP → ADP + H+ + 1-acylglycerol-3P pool  (cytosol)
   Genes: AGK Closed in the default model.

71. MAR00678, EC 2.7.1.94
   1-acylglycerol-LD-SM pool + ATP → ADP + H+ + 1-acylglycerol-3P pool  (cytosol)
   Genes: AGK Closed in the default model.

72. MAR04296, EC 4.2.3.2
   ethanolamine-phosphate + H2O → acetaldehyde + H+ + NH3 + Pi  (cytosol)
   Genes: ETNPPL
   Evidence: PMID 5498429 Closed in the default model.

73. MAR04390, EC 3.1.3.1
   DHAP + H2O → glycerone + Pi  (extracellular)
   Genes: ALPL or ALPP or ALPG or ALPI
   Evidence: PMID 1730777, 3042787 Closed in the default model.

74. MAR05254, EC 3.1.1.4
   H2O + PC-LD pool → 2-lysolecithin pool + H+ + fatty acid pool  (lysosome)
   Genes: PLA2G10 or PLA2G3 or PLA2G4C or PLA2G4A or PLA2G2D or PLA2G12A or PLA2G5 or PLA2G12B or PLA2G2F or PLA2G4D or PLB1 or PLA2G4F or JMJD7-PLA2G4B or PLA2G1B or PLAAT3 or PLA2G6 or PLA2G2C or PLA2G4E or PLA2G2A or PLA2G2E or PLA2G4B
   Evidence: PMID 11275266, 14744027, 7356635 Closed in the default model.

Genes: AKR1B1, AKR1A1, ADH6, ADH1A, ADH7, ADH1B, ADH5, AKR1B10, ADH4, ADH1C, ALDH3A2, ALDH2, ALDH1B1, ALDH9A1, ALDH7A1, GPAM, GPAT3, GPAT4, GPAT2, ABHD5, AGPAT4, MBOAT2, AGPAT5, AGPAT3, AGPAT2, MBOAT1, LCLAT1, AGPAT1, PLPP1, LPIN2, PLPPR2, PLPPR4, PLPPR3, LPIN3, LPIN1, PLPP2, PLPP5, PLPP3, PLPP4, AGK, ETNPPL, ALPL, ALPP, ALPG, ALPI, PLA2G10, PLA2G3, PLA2G4C, PLA2G4A, PLA2G2D, PLA2G12A, PLA2G5, PLA2G12B, PLA2G2F, PLA2G4D, PLB1, PLA2G4F, JMJD7-PLA2G4B, PLA2G1B, PLAAT3, PLA2G6, PLA2G2C, PLA2G4E, PLA2G2A, PLA2G2E, PLA2G4B

Subsystem: Glycerolipid metabolism